Cardiolipin Biosynthesis CL(14:0/17:0/a-21:0/i-24:0) (SMP0274834)

Organism: Mus musculus
Category: Metabolite Pathway / Metabolic

Description:
Cardiolipin (CL) is an important component of the inner mitochondrial membrane where it constitutes about 20% of the total lipid composition. It is essential for the optimal function of numerous enzymes that are involved in mitochondrial energy metabolism (Wikipedia). Cardiolipin biosynthesis occurs mainly in the mitochondria, but there also exists an alternative synthesis route for CDP-diacylglycerol that takes place in the endoplasmic reticulum. This second route may supplement this pathway. All membrane-localized enzymes are coloured dark green in the image. First, dihydroxyacetone phosphate (or glycerone phosphate) from glycolysis is used by the cytosolic enzyme glycerol-3-phosphate dehydrogenase [NAD(+)] to synthesize sn-glycerol 3-phosphate. Second, the mitochondrial outer membrane enzyme glycerol-3-phosphate acyltransferase esterifies an acyl-group to the sn-1 position of sn-glycerol 3-phosphate to form 1-acyl-sn-glycerol 3-phosphate (lysophosphatidic acid or LPA). Third, the enzyme 1-acyl-sn-glycerol-3-phosphate acyltransferase converts LPA into phosphatidic acid (PA or 1,2-diacyl-sn-glycerol 3-phosphate) by esterifying an acyl-group to the sn-2 position of the glycerol backbone. PA is then transferred to the inner mitochondrial membrane to continue cardiolipin synthesis. Fourth, magnesium-dependent phosphatidate cytidylyltransferase catalyzes the conversion of PA into CDP-diacylglycerol. Fifth, CDP-diacylglycerol--glycerol-3-phosphate 3-phosphatidyltransferase synthesizes phosphatidylglycerophosphate (PGP). Sixth, phosphatidylglycerophosphatase and protein-tyrosine phosphatase dephosphorylates PGP to form phosphatidylglycerol (PG). Last, cardiolipin synthase catalyzes the synthesis of cardiolipin by transferring a phosphatidyl group from a second CDP-diacylglycerol to PG. It requires a divalent metal cation cofactor.

References:
PMID 3027100, PMID 3755721, PMID 3015943, PMID 1721057, PMID 16682971, PMID 16141072